iPfal19, curated P. falciparum 3D7 (maureencarey/paradigm): genome-scale metabolic model of Plasmodium falciparum 3D7
File iPfal18_updated.xml in the GitHub repository maureencarey/paradigm.

The model has 1242 reactions, 980 metabolites and 475 genes. Metabolites by compartment: cytosol 551, extracellular 190, apicoplast 151, mitochondria 85, food_vacuole 3.
The model file names no subsystems; reactions are grouped by the subsystem or pathway that their identifiers have in BiGG, VMH, KEGG or MetaCyc, so a group may be only a fragment of its pathway.

Subsystems (reactions, genes):
- Reactions with no subsystem: 280, 181
- Exchange and demand reactions: 217, 0
- Transport: 173, 28
- Glycerophospholipid metabolism: 129, 20
- Transport, extracellular: 98, 18
- Nucleotide Salvage Pathway: 56, 28
- Cofactor and Prosthetic Group Biosynthesis: 45, 38
- tRNA charging: 22, 36
- Purine and Pyrimidine Biosynthesis: 14, 19
- Glycolysis / Gluconeogenesis: 12, 17
- Alternate Carbon Metabolism: 12, 9
- Tyrosine, Tryptophan, and Phenylalanine Metabolism: 10, 4
- Citric Acid Cycle: 10, 12
- Transport, Mitochondrial: 10, 4
- Arginine and proline metabolism: 9, 7
- Sphingolipid metabolism: 8, 8
- Pentose phosphate pathway: 7, 5
- Inositol phosphate metabolism: 7, 5
- Valine, leucine, and isoleucine metabolism: 6, 4
- N-Glycan biosynthesis: 6, 6
- Oxidative Phosphorylation: 6, 15
- Fatty acid biosynthesis: 6, 2
- Glutamate metabolism: 5, 5
- Cell Envelope Biosynthesis: 5, 4
- Intracellular demand: 5, 0
- Methylglyoxal Metabolism: 4, 5
- Anaplerotic Reactions: 4, 4
- Folate Metabolism: 4, 3
- Glycosylphosphatidylinositol (GPI)-anchor biosynthesis: 4, 2
- Phosphoglycerolipid metabolism: 4, 6
- Fructose and mannose metabolism: 3, 4
- Membrane Lipid Metabolism: 3, 1
- Fatty Acid Metabolism: 3, 2
- Glycine and Serine Metabolism: 3, 6
- Urea cycle/amino group metabolism: 2, 2
- Alanine and Aspartate Metabolism: 2, 2
- Amino acids and related molecules: 2, 2
- Threonine and Lysine Metabolism: 2, 3
- Methionine Metabolism: 2, 2
- Aminosugars metabolism: 2, 1
- Glycerolipid metabolism: 2, 2
- Thiamine metabolism: 2, 2
- Triacylglycerol Synthesis: 2, 0
- Nucleotides: 2, 2
- TCA cycle: 2, 1
- Intracellular source/sink: 2, 1
- ROS Detoxification: 2, 2
- Cofactor and Prosthetic Group Metabolism: 2, 0
- Glutathione metabolism: 2, 0
- Selenoamino acid metabolism: 1, 1
- Pyruvate metabolism: 1, 1
- Tetrahydrobiopterin: 1, 1
- NAD Metabolism: 1, 1
- Glycine, serine and threonine metabolism: 1, 1
- Heme Biosynthesis: 1, 1
- Vitamin B6 metabolism: 1, 1
- Inorganic Ion Transport and Metabolism: 1, 0
- Glycoprotein Metabolism: 1, 1
- Cholesterol metabolism: 1, 1
- Terpenoid backbone biosynthesis: 1, 0
- Quinone Biosynthesis: 1, 1
- Biomass and maintenance functions: 1, 0
- Propanoate metabolism: 1, 1
- Nucleotides and nucleic acids: 1, 1
- Riboflavin metabolism: 1, 3
- Butanoate metabolism: 1, 1
- Methionine and cysteine metabolism: 1, 0
- TCA cycle;Oxidative phosphorylation: 1, 2
- Purine metabolism: 1, 2
- Transport, mitochondria: 1, 1
- Histidine metabolism: 1, 2

Biomass reaction biomass: 0.000223 10-Formyltetrahydrofolate [cytosol] + 0.000223 2-Octaprenyl-6-hydroxyphenol [mitochondria] + 0.01 2-Oxoglutarate [cytosol] + 0.1364 L-Alanine [cytosol] + 0.000223 S-Adenosyl-L-methionine [cytosol] + 0.1349 L-Arginine [cytosol] + 0.6245 L-Asparagine [cytosol] + 0.2994 L-Aspartate [cytosol] + 60.01 ATP [cytosol] + 0.000576 Coenzyme A [cytosol] + 0.0437 CTP [cytosol] + 0.0674 L-Cysteine [cytosol] + 0.02721 DATP [cytosol] + 0.00655 DCTP [cytosol] + 0.00655 DGTP [cytosol] + 0.02721 DTTP [cytosol] + 0.000223 Flavin adenine dinucleotide oxidized [cytosol] + 0.007106 Fe2+ [cytosol] + 0.007106 Iron (Fe3+) [cytosol] + 0.1353 L-Glutamine [cytosol] + 0.3505 L-Glutamate [cytosol] + 0.1827 Glycine [cytosol] + 0.003 Oxidized glutathione [cytosol] + 0.087 Reduced glutathione [cytosol] + 0.06241 GTP [cytosol] + 54.462 H2O [cytosol] + 0.1 hemozoin [extracellular] + 0.1063 L-Histidine [cytosol] + 0.3566 L-Isoleucine [cytosol] + 0.01 L-Lactate [extracellular] + 0.3405 L-Leucine [cytosol] + 0.1 lipid [cytosol] + 0.5124 L-Lysine [cytosol] + 0.01 L-Malate [cytosol] + 0.1019 L-Methionine [cytosol] + 0.000223 5,10-Methylenetetrahydrofolate [cytosol] + 0.001831 Nicotinamide adenine dinucleotide [cytosol] + 0.000447 Nicotinamide adenine dinucleotide phosphate [cytosol] + 0.011843 Ammonium [cytosol] + 0.1823 L-Phenylalanine [cytosol] + 0.000223 Protoheme [mitochondria] + 0.1085 L-Proline [cytosol] + 0.1 protein [cytosol] + 0.0479 Putrescine [cytosol] + 0.000223 Pyridoxal 5'-phosphate [cytosol] + 0.000223 Riboflavin C17H20N4O6 [cytosol] + 0.3055 L-Serine [cytosol] + 0.003948 Sulfate [cytosol] + 0.00959 Spermidine [cytosol] + 0.000223 5,6,7,8-Tetrahydrofolate [cytosol] + 0.000223 Thiamine diphosphate [cytosol] + 0.2045 L-Threonine [cytosol] + 0.02095 L-Tryptophan [cytosol] + 0.1379 L-Tyrosine [cytosol] + 0.2219 UTP [cytosol] + 0.203 L-Valine [cytosol] => 59.81 ADP [cytosol] + Biomass: total [cytosol] + 59.81 H+ [cytosol] + 59.806 Phosphate [cytosol] + 0.7739 Diphosphate [cytosol]